One subsystem of 1717.498 (emmamglass/PATHGENN), a genome-scale metabolic model of Corynebacterium diphtheriae: 7 reactions and 8 genes.
The model file names no subsystems; reactions are grouped by the subsystem or pathway that their identifiers have in BiGG, VMH, KEGG or MetaCyc, so a group may be only a fragment of its pathway.
Identifiers like vvu:VV1_2941 are KEGG genes, often of other species, which seem to stand in for this genome's matching genes.

1. S-Adenosyl-L-Methionine:Malonyl-Coa O-Methyltransferase, EC 2.1.1.197
   S-Adenosyl-L-methionine + Malonyl-CoA ⇌ Malonyl-CoA methyl ester + S-Adenosyl-homocysteine  (cytosol)
   Genes: vvu:VV1_2941

2. Biotin:CoA ligase (AMP-forming), EC 6.2.1.11, 6.3.4.10, 6.3.4.11
   BIOT + ATP → Biotinyl-5-AMP + PPi  (cytosol)
   Genes: cdz:CD31A_0665

3. Biotinyl-5'-AMP:apo-[carboxylase] ligase (AMP-forming), EC 6.3.4.10, 6.3.4.11, 6.3.4.15
   Apo-[carboxylase] + Biotinyl-5-AMP ⇌ AMP + 2 H+ + Holo-[carboxylase]  (cytosol)
   Genes: cdz:CD31A_0665

4. 6-Carboxyhyxanoate:CoA ligase (AMP-forming), EC 6.2.1.14
   Pimelate + ATP + CoA → Pimeloyl-CoA + PPi + AMP + H+  (cytosol)
   Genes: cdh:CDB402_1292

5. 6-Carboxyhexanoyl-Coa:L-Alanine C-Carboxyhexanoyltransferase (Decarboxylating), EC 2.3.1.47
   Pimeloyl-CoA + L-Alanine + H+ ⇌ 8-Amino-7-oxononanoate + CoA + CO2  (cytosol)
   Genes: cde:CDHC02_1283

6. 7,8-diaminonanoate transaminase, EC 2.6.1.62
   S-Adenosyl-L-methionine + 8-Amino-7-oxononanoate ⇌ S-Adenosyl-4-methylthio-2-oxobutanoate + 7-8-Diaminononanoate  (cytosol)
   Genes: cdb:CDBH8_1173

7. 7,8-Diaminononanoate:carbon-dioxide cyclo-ligase, EC 6.3.3.3
   7-8-Diaminononanoate + ATP + CO2 → Dethiobiotin + ADP + Phosphate + 3 H+  (cytosol)
   Genes: sgl:SG1466 or cdi:DIP1189 or cdi:DIP1192

Genes: vvu:VV1_2941, sgl:SG1466, cdi:DIP1189, cdi:DIP1192, cdz:CD31A_0665, cde:CDHC02_1283, cdb:CDBH8_1173, cdh:CDB402_1292

Subsystem: Biotin metabolism